Glycosphingolipid biosynthesis-globo series in Homo sapiens
Subsystem of blankName (QuantitativeBiology/ai-hackathon-humangem), a genome-scale metabolic model of Homo sapiens. It holds 11 reactions and 15 genes.

1. MAR00806, EC 2.4.1.79
   globotriaosylceramide + UDP-N-acetyl-D-galactosamine => globoside + H+ + UDP  (lysosome)
   Genes: B3GALNT1

2. MAR00801, EC 2.4.1.228
   LacCer pool + UDP-galactose => globotriaosylceramide + H+ + UDP  (cytosol)
   Genes: A4GALT

3. MAR00803, EC 3.2.1.22
   globotriaosylceramide + H2O => galactose + LacCer pool  (cytosol)
   Genes: GLA

4. MAR00805, EC 2.4.1.79
   globotriaosylceramide + UDP-N-acetyl-D-galactosamine => globoside + H+ + UDP  (cytosol)
   Genes: B3GALNT1

5. MAR00807, EC 3.2.1.52
   globoside + H2O => globotriaosylceramide + N-acetylgalactosamine  (cytosol)
   Genes: HEXB or HEXD or HEXA

6. MAR00809, EC 2.4.1.-
   globoside + UDP-galactose => galactosylgloboside + H+ + UDP  (cytosol)
   Genes: B3GALT5

7. MAR00812, EC 2.4.99.4
   CMP-N-acetylneuraminate + galactosylgloboside => CMP + monosialylgalactosylgloboside  (cytosol)
   Genes: ST3GAL1 or ST3GAL4 or ST3GAL2

8. MAR00814, EC 2.4.99.8
   monosialylgalactosylgloboside + UDP-N-acetyl-D-galactosamine => H+ + UDP + V3(NeuAc)2-Gb5Cer  (cytosol)
   Genes: ST8SIA1

9. MAR00813, EC 2.4.1.69
   galactosylgloboside + GDP-L-fucose => GDP + globo-H + H+  (cytosol)
   Genes: FUT1 or FUT2

10. MAR00810, EC 2.4.1.88
   globoside + UDP-N-acetyl-D-galactosamine => H+ + IV3GalNAca-Gb4Cer + UDP  (cytosol)
   Genes: GBGT1

11. MAR00811, EC 3.2.1.49
   H2O + IV3GalNAca-Gb4Cer => globoside + N-acetylgalactosamine  (cytosol)
   Genes: NAGA

Genes: A4GALT, GLA, B3GALNT1, HEXB, HEXD, HEXA, B3GALT5, GBGT1, NAGA, ST3GAL1, ST3GAL4, ST3GAL2, FUT1, FUT2, ST8SIA1